JX_bin_27_pep (JianfengLiu1/Biohydrogen_GEMs_iMeta): Pyrimidine metabolism
Organism: an organism or community that the file does not name
6 reactions and 5 genes.
The model file names no subsystems; reactions are grouped by the subsystem or pathway that their identifiers have in BiGG, VMH, KEGG or MetaCyc, so a group may be only a fragment of its pathway.

- DCMP + H2O + H+ → DUMP + Ammonium in the cytosol. DCMP deaminase (EC 3.5.4.12), encoded by JX_bin_27_GM000857.
- DUMP + H+ + 5,10-Methylenetetrahydrofolate + NADPH → DTMP + NADP+ + 5,6,7,8-Tetrahydrofolate in the cytosol. Thymidylate synthase (FAD dependent) (EC 2.1.1.148), encoded by JX_bin_27_GM000426.
- H+ + IDP + Phosphoenolpyruvate → ITP + Pyruvate in the cytosol. Pyruvate kinase(5) (EC 2.7.1.40), encoded by JX_bin_27_GM000472.
- Cytosine + Alpha-D-Ribose 1-phosphate ⇌ Cytidine + Phosphate in the cytosol. Pyrimidine-nucleoside phosphorylase (cytosine) (EC 2.4.2.2), encoded by JX_bin_27_GM001041.
- CTP + Reduced FMN → DCTP + FMN C17H19N4O9P + H2O in the cytosol. RNTR3_2, encoded by JX_bin_27_GM000641.
- Reduced FMN + UTP → DUTP + FMN C17H19N4O9P + H2O in the cytosol. RNTR4_2, encoded by JX_bin_27_GM000641.